Nitrotoluene degradation in Helicobacter pylori 51
Subsystem of 290847.5 (emmamglass/PATHGENN), a genome-scale metabolic model of Helicobacter pylori 51. It holds 3 reactions and 2 genes.
The model file names no subsystems; reactions are grouped by the subsystem or pathway that their identifiers have in BiGG, VMH, KEGG or MetaCyc, so a group may be only a fragment of its pathway.
Identifiers like mrs:Murru_2698 are KEGG genes, often of other species, which seem to stand in for this genome's matching genes.

reaction | equation | compartment | EC | gene rule | PMID
rxn07804 | Trinitrotoluene + 2 NADPH + 2 H+ <-> 4-Hydroxylamino-2,6-dinitrotoluene + H2O + 2 NADP | cytosol | 1.-.-.- | mrs:Murru_2698 or hpq:hp2017_09382 | -
rxn07807 | 2 NADH + 2 H+ + Trinitrotoluene <-> H2O + 2 NAD + 4-Hydroxylamino-2,6-dinitrotoluene | cytosol | 1.-.-.- | mrs:Murru_2698 or hpq:hp2017_09382 | -
rxn07832 | 2 NADH + 2 H+ + Trinitrotoluene <-> 2-Hydroxylamino-4,6-dinitrotoluene + H2O + 2 NAD | cytosol | 1.-.-.- | mrs:Murru_2698 or hpq:hp2017_09382 | -